One subsystem of output_orthofinder_from_HS (PaulineGHG/aucomana), a genome-scale metabolic model of an organism or community that the file does not name: 9 reactions and 16 genes.

- (S)-malate <=> H2O + fumarate in the cytosol. fumarate hydratase, encoded by (c5127) or (c2003) or (c2004).
- an electron-transfer quinone + succinate <=> an electron-transfer quinol + fumarate in the cytosol. fumarate reductase, iron-sulfur protein, encoded by (c5242) or (c0802) or (c5241).
- (S)-malate + NAD+ <=> oxaloacetate + NADH + H+ in the cytosol. malate dehydrogenase (oxaloacetate-decarboxylating), encoded by (c3991) or (c0885) or (c1912).
- acetyl-CoA + H2O + oxaloacetate => citrate + CoA + H+ in the cytosol. citrate (Si)-synthase, encoded by c0796.
- citrate <=> cis-aconitate + H2O in the cytosol. aconitate hydratase 1, encoded by (c1745) or (c0147).
- cis-aconitate + H2O <=> D-threo-isocitrate in the cytosol. cis-aconitate hydratase, encoded by (c1745) or (c0147).
- D-threo-isocitrate + NADP+ <=> 2-oxoglutarate + NADPH + CO2 in the cytosol. isocitrate dehydrogenase, NADP-dependent, encoded by c1517.
- (R)-methylmalonyl-CoA <=> succinyl-CoA in the cytosol. methylmalonyl-CoA mutase, encoded by c3498.
- succinate + CoA + ATP <=> succinyl-CoA + ADP + phosphate in the cytosol. succinate-CoA ligase, encoded by (c0805) or (c0806).

Genes: c1745, c0147, c0796, c5127, c2003, c2004, c1517, c3991, c0885, c1912, c3498, c5242, c0802, c5241, c0805, c0806

Subsystem: methylaspartate cycle